iMF217_v2 (mfondi/CDKL5_recombinant_production): Glyoxylate and dicarboxylate metabolism
Organism: an organism or community that the file does not name
13 reactions and 11 genes.
The model file names no subsystems; reactions are grouped by the subsystem or pathway that their identifiers have in BiGG, VMH, KEGG or MetaCyc, so a group may be only a fragment of its pathway.

1. hydrogen-peroxide:hydrogen-peroxide oxidoreductase, EC 1.11.1.21, 1.11.1.6
   2 H2O2 => 2 H2O + O2  (cytosol)
   Genes: PSHA_RS15840 or PSHA_RS08530
   Note: KEGG_RID:R00009

2. (R)-Glycerate:NADP+ oxidoreductase, EC 1.1.1.60
   NADP + Glycerate <=> NADPH + H+ + Tartronate semialdehyde  (cytosol)
   Genes: PSHA_RS06180
   Note: KEGG_RID:R01747
PROTEIN_CLASS:1.1.1.60

3. (R)-Glycerate:NAD+ oxidoreductase, EC 1.1.1.60
   NAD + Glycerate <=> NADH + H+ + Tartronate semialdehyde  (cytosol)
   Genes: PSHA_RS06180
   Note: KEGG_RID:R01745

4. 2-Phosphoglycolate phosphohydrolase, EC 3.1.3.18
   H2O + 2-Phosphoglycolate => Phosphate + H+ + Glycolate  (cytosol)
   Genes: PSHA_RS13325
   Note: KEGG_RID:R01334

5. Glycolate:NAD+ oxidoreductase, EC 1.1.1.26, 1.1.1.29, 1.1.99.14
   NAD + Glycolate <=> NADH + Glyoxalate + H+  (cytosol)
   Genes: PSHA_RS12895
   Note: KEGG_RID:R00717
PROTEIN_CLASS:1.1.1.26

6. Glycolate:NADP+ oxidoreductase, EC 1.1.1.26, 1.1.1.79
   NADP + Glycolate <=> NADPH + Glyoxalate + H+  (cytosol)
   Genes: PSHA_RS12895
   Note: KEGG_RID:R00465
PROTEIN_CLASS:1.1.1.79

7. 4-Hydroxy-2-oxoglutarate glyoxylate-lyase, EC 4.1.3.16, 4.1.3.42
   4-Hydroxy-2-oxoglutarate <=> Pyruvate + Glyoxalate  (cytosol)
   Genes: PSHA_RS06720
   Note: KEGG_RID:R00470
PROTEIN_CLASS:4.1.3.16

8. Isocitrate glyoxylate-lyase, EC 4.1.3.1
   Isocitrate <=> Succinate + Glyoxalate  (cytosol)
   Genes: PSHA_RS15160
   Note: KEGG_RID:R00479

9. (S)-2-Hydroxy-acid:oxygen 2-oxidoreductase, EC 1.1.3.15
   O2 + Glycolate <=> H2O2 + Glyoxalate  (cytosol)
   Genes: PSHA_RS17510

10. glycolaldehyde:NAD+ oxidoreductase, EC 1.2.1.21
   H2O + NAD + Glycolaldehyde <=> NADH + 2 H+ + Glycolate  (cytosol)
   Genes: AUTOCOMPLETION
   Note: KEGG_RID:R01333

11. L-Glutamate:ferredoxin oxidoreductase (transaminating), EC 1.4.7.1
   2 L-Glutamate + 2 Oxidizedferredoxin <=> 2-Oxoglutarate + L-Glutamine + 2 H+ + 2 Reducedferredoxin  (cytosol)
   Genes: PSHA_RS14360
   Note: KEGG_RID:R00021
PROTEIN_CLASS:1.4.7.1

12. 10-Formyltetrahydrofolate amidohydrolase, EC 3.5.1.10
   H2O + 10-Formyltetrahydrofolate => Formate + H+ + Tetrahydrofolate  (cytosol)
   Genes: PSHA_RS03425
   Note: KEGG_RID:R00944

13. Formate:NAD+ oxidoreductase, EC 1.17.1.9, 1.2.1.2
   NAD + Formate <=> NADH + CO2  (cytosol)
   Genes: AUTOCOMPLETION
   Note: KEGG_RID:R00519
PROTEIN_CLASS:1.2.1.2

Genes: PSHA_RS12895, PSHA_RS15840, PSHA_RS08530, PSHA_RS06180, PSHA_RS13325, PSHA_RS14360, PSHA_RS03425, PSHA_RS06720, PSHA_RS15160, AUTOCOMPLETION, PSHA_RS17510